# Metabolic pathways - Burkholderia pseudomallei TSV202 (part 4 of 10)
KEGG pathway but01100
Organism: Burkholderia pseudomallei TSV202 (Prokaryotes > Bacteria > Betaproteobacteria > Burkholderia)
Projected from a reference pathway through KEGG orthologs, so not all of it need apply to this organism.

## Molybdenum cofactor biosynthesis, GTP => molybdenum cofactor (module M00880, complete in this genome)
5. Adenylated molybdopterin <=> Molybdoenzyme molybdenum cofactor. Adenylated molybdopterin + Molybdate <=> Molybdoenzyme molybdenum cofactor + AMP + H2O (R09735, EC 2.10.1.1). Catalysed by molybdopterin molybdotransferase: X994_3699, X994_613.

## GDP-D-Rha4N biosynthesis, Fru-6P => GDP-D-Rha4N (module M01006, complete in this genome)
1. D-Fructose 6-phosphate <=> D-Mannose 6-phosphate. D-Mannose 6-phosphate <=> D-Fructose 6-phosphate (R00772, EC 5.3.1.8). Catalysed by mannose-1-phosphate guanylyltransferase / mannose-6-phosphate isomerase: X994_2110, X994_3346, X994_5264.
2. D-Mannose 6-phosphate <=> D-Mannose 1-phosphate (R01818, EC 5.4.2.8). Catalysed by phosphomannomutase / phosphoglucomutase: X994_3493.
3. D-Mannose 1-phosphate <=> GDP-mannose. GTP + D-Mannose 1-phosphate <=> Diphosphate + GDP-mannose (R00885, EC 2.7.7.13). Catalysed by mannose-1-phosphate guanylyltransferase / mannose-6-phosphate isomerase: X994_2110, X994_3346, X994_5264.
4. GDP-mannose <=> GDP-4-dehydro-6-deoxy-D-mannose. GDP-mannose <=> GDP-4-dehydro-6-deoxy-D-mannose + H2O (R00888, EC 4.2.1.47). Catalysed by GDPmannose 4,6-dehydratase: gmd (X994_5420).
5. GDP-4-dehydro-6-deoxy-D-mannose <=> GDP-4-amino-4,6-dideoxy-alpha-D-mannose. GDP-4-amino-4,6-dideoxy-alpha-D-mannose + 2-Oxoglutarate <=> GDP-4-dehydro-6-deoxy-D-mannose + L-Glutamate (R10460, EC 2.6.1.102). Catalysed by perosamine synthetase: X994_4199.

## Adenine ribonucleotide biosynthesis, IMP => ADP,ATP (module M00049, complete in this genome)
1. IMP <=> N6-(1,2-Dicarboxyethyl)-AMP. GTP + IMP + L-Aspartate <=> GDP + Orthophosphate + N6-(1,2-Dicarboxyethyl)-AMP (R01135, EC 6.3.4.4). Catalysed by adenylosuccinate synthase: purA (X994_657).
2. N6-(1,2-Dicarboxyethyl)-AMP <=> AMP. N6-(1,2-Dicarboxyethyl)-AMP <=> Fumarate + AMP (R01083, EC 4.3.2.2). Catalysed by adenylosuccinate lyase: purB.
3. AMP <=> ADP. ATP + AMP <=> 2 ADP (R00127, EC 2.7.4.3). Catalysed by adenylate kinase: adk (X994_1861).
4. ADP <=> ATP. ATP + NDP <=> ADP + Nucleoside triphosphate (R00331, EC 2.7.4.6). Catalysed by nucleoside-diphosphate kinase: X994_643.

## CMP-KDO biosynthesis, ribulose-5P => CMP-KDO (module M00063, complete in this genome)
1. D-Ribulose 5-phosphate <=> D-Arabinose 5-phosphate. D-Arabinose 5-phosphate <=> D-Ribulose 5-phosphate (R01530, EC 5.3.1.13). Catalysed by arabinose-5-phosphate isomerase: X994_2155, X994_3388.
2. D-Arabinose 5-phosphate <=> 3-Deoxy-D-manno-octulosonate 8-phosphate. 3-Deoxy-D-manno-octulosonate 8-phosphate + Orthophosphate <=> Phosphoenolpyruvate + D-Arabinose 5-phosphate + H2O (R03254, EC 2.5.1.55). Catalysed by 2-dehydro-3-deoxyphosphooctonate aldolase (KDO 8-P synthase): kdsA (X994_166), kdsA (X994_3386).
3. 3-Deoxy-D-manno-octulosonate 8-phosphate <=> 3-Deoxy-D-manno-octulosonate. 3-Deoxy-D-manno-octulosonate 8-phosphate + H2O <=> 3-Deoxy-D-manno-octulosonate + Orthophosphate (R03350, EC 3.1.3.45). Catalysed by 3-deoxy-D-manno-octulosonate 8-phosphate phosphatase (KDO 8-P phosphatase): X994_2156, X994_3387.
4. 3-Deoxy-D-manno-octulosonate <=> CMP-3-deoxy-D-manno-octulosonate. CTP + 3-Deoxy-D-manno-octulosonate <=> Diphosphate + CMP-3-deoxy-D-manno-octulosonate (R03351, EC 2.7.7.38). Catalysed by 3-deoxy-manno-octulosonate cytidylyltransferase (CMP-KDO synthetase): kdsB (X994_1860).

## Entner-Doudoroff pathway, glucose-6P => glyceraldehyde-3P + pyruvate (module M00008, complete in this genome)
1. beta-D-Glucose 6-phosphate <=> D-Glucono-1,5-lactone 6-phosphate. Reaction R02736 (zwf), as in step 1 of module M00004.
2. D-Glucono-1,5-lactone 6-phosphate <=> 6-Phospho-D-gluconate. Reaction R02035 (X994_3547, X994_1609), as in step 2 of module M00004.
3. 6-Phospho-D-gluconate <=> 2-Dehydro-3-deoxy-6-phospho-D-gluconate. 6-Phospho-D-gluconate <=> 2-Dehydro-3-deoxy-6-phospho-D-gluconate + H2O (R02036, EC 4.2.1.12). Catalysed by phosphogluconate dehydratase: edd (X994_3221).
4. 2-Dehydro-3-deoxy-6-phospho-D-gluconate <=> D-Glyceraldehyde 3-phosphate + Pyruvate (R05605, EC 4.1.2.14). Catalysed by 2-dehydro-3-deoxyphosphogluconate aldolase / (4S)-4-hydroxy-2-oxoglutarate aldolase: eda (X994_3222).

## Assimilatory sulfate reduction, sulfate => H2S (module M00176, complete in this genome)
1. Sulfate <=> Adenylyl sulfate. ATP + Sulfate <=> Diphosphate + Adenylyl sulfate (R00529, EC 2.7.7.4). Catalysed by sulfate adenylyltransferase subunit 1: cysN (X994_1774); sulfate adenylyltransferase subunit 2: cysD (X994_1775), cysD (X994_367).
2. Adenylyl sulfate <=> 3'-Phosphoadenylyl sulfate. ATP + Adenylyl sulfate <=> ADP + 3'-Phosphoadenylyl sulfate (R00509, EC 2.7.1.25). Catalysed by adenylylsulfate kinase: cysC (X994_351), cysC (X994_5169), cysC (X994_801), cysC (X994_88).
3. 3'-Phosphoadenylyl sulfate <=> Sulfite. Thioredoxin + 3'-Phosphoadenylyl sulfate <=> Thioredoxin disulfide + Sulfite + Adenosine 3',5'-bisphosphate (R02021, EC 1.8.4.8). Catalysed by phosphoadenosine phosphosulfate reductase: X994_1776.
4. Sulfite <=> Hydrogen sulfide. Hydrogen sulfide + 3 NADP+ + 3 H2O <=> Sulfite + 3 NADPH + 3 H+ (R00858, EC 1.8.1.2). Catalysed by sulfite reductase (NADPH) flavoprotein alpha-component: X994_5654, X994_5894; sulfite reductase (NADPH) hemoprotein beta-component: X994_1348, X994_1778.

## Glycine cleavage system (module M00621, complete in this genome)
1. Glycine + Lipoylprotein <=> [Protein]-S8-aminomethyldihydrolipoyllysine + CO2 (R03425, EC 1.4.4.2). Catalysed by glycine cleavage system P protein (glycine dehydrogenase): gcvP (X994_2739).
2. [Protein]-S8-aminomethyldihydrolipoyllysine + Tetrahydrofolate <=> Dihydrolipoylprotein + 5,10-Methylenetetrahydrofolate + Ammonia (R04125, EC 2.1.2.10). Catalysed by glycine cleavage system T protein (aminomethyltransferase): gcvT (X994_2741).
3. Dihydrolipoylprotein <=> Lipoylprotein. Dihydrolipoylprotein + NAD+ <=> Lipoylprotein + NADH + H+ (R03815, EC 1.8.1.4). Catalysed by dihydrolipoyl dehydrogenase: lpdA.
4. From the substrate of step 2: Glycine + Tetrahydrofolate <=> Ammonia + 5,10-Methylenetetrahydrofolate. Glycine + Tetrahydrofolate + NAD+ <=> 5,10-Methylenetetrahydrofolate + Ammonia + CO2 + NADH + H+ (R01221, EC 1.4.1.27). Catalysed by glycine cleavage system P protein (glycine dehydrogenase): gcvP; dihydrolipoyl dehydrogenase: lpdA; glycine cleavage system T protein (aminomethyltransferase): gcvT; glycine cleavage system H protein: gcvH (X994_2740).

## Catechol ortho-cleavage, catechol => 3-oxoadipate (module M00568, complete in this genome)
1. Catechol <=> cis,cis-Muconate. Catechol + Oxygen <=> cis,cis-Muconate (R00817, EC 1.13.11.1). Catalysed by catechol 1,2-dioxygenase: catA (X994_5204).
2. cis,cis-Muconate <=> (S)-5-Oxo-2,5-dihydrofuran-2-acetate (R06989, EC 5.5.1.1). Catalysed by muconate cycloisomerase: X994_5205.
3. (S)-5-Oxo-2,5-dihydrofuran-2-acetate <=> 2-Oxo-2,3-dihydrofuran-5-acetate (R06990, EC 5.3.3.4). Catalysed by muconolactone D-isomerase: catC (X994_5203).
4. 2-Oxo-2,3-dihydrofuran-5-acetate <=> 3-Oxoadipate. 2-Oxo-2,3-dihydrofuran-5-acetate + H2O <=> 3-Oxoadipate (R02991, EC 3.1.1.24). Catalysed by 3-oxoadipate enol-lactonase: pcaD (X994_4645).

## Leucine biosynthesis, 2-oxoisovalerate => 2-oxoisocaproate (module M00432, complete in this genome)
1. 3-Methyl-2-oxobutanoic acid + Acetyl-CoA <=> alpha-Isopropylmalate. alpha-Isopropylmalate + CoA <=> Acetyl-CoA + 3-Methyl-2-oxobutanoic acid + H2O (R01213, EC 2.3.3.13). Catalysed by 2-isopropylmalate synthase: leuA (X994_1534), leuA (X994_2187).
2. alpha-Isopropylmalate => (2R,3S)-3-Isopropylmalate. alpha-Isopropylmalate <=> 2-Isopropylmaleate + H2O (R03968, EC 4.2.1.33). Catalysed by 3-isopropylmalate/(R)-2-methylmalate dehydratase large subunit: leuC (X994_5400); 3-isopropylmalate/(R)-2-methylmalate dehydratase small subunit: leuD (X994_5402). Then: (2R,3S)-3-Isopropylmalate <=> 2-Isopropylmaleate + H2O (R04001, EC 4.2.1.33). Catalysed by 3-isopropylmalate/(R)-2-methylmalate dehydratase large subunit: leuC; 3-isopropylmalate/(R)-2-methylmalate dehydratase small subunit: leuD.
3. (2R,3S)-3-Isopropylmalate <=> 4-Methyl-2-oxopentanoate. (2R,3S)-3-Isopropylmalate + NAD+ <=> (2S)-2-Isopropyl-3-oxosuccinate + NADH + H+ (R04426, EC 1.1.1.85). Catalysed by 3-isopropylmalate dehydrogenase: leuB (X994_5403). Then: 4-Methyl-2-oxopentanoate + CO2 <=> (2S)-2-Isopropyl-3-oxosuccinate (R01652). Non-enzymatic.

## Fatty acid biosynthesis, initiation (module M00082, complete in this genome)
1. Acetyl-CoA <=> Malonyl-CoA. ATP + Acetyl-CoA + HCO3- <=> ADP + Orthophosphate + Malonyl-CoA (R00742, EC 6.4.1.2). Catalysed by acetyl-CoA carboxylase, biotin carboxylase subunit: accC (X994_3168), accC (X994_4482); acetyl-CoA carboxylase carboxyl transferase subunit alpha: accA (X994_253); acetyl-CoA carboxylase carboxyl transferase subunit beta: accD (X994_5412); acetyl-CoA carboxylase biotin carboxyl carrier protein: accB (X994_3169), X994_4481.
2. Malonyl-CoA <=> Malonyl-[acyl-carrier protein]. Malonyl-CoA + Acyl-carrier protein <=> CoA + Malonyl-[acyl-carrier protein] (R01626, EC 2.3.1.39). Catalysed by [acyl-carrier-protein] S-malonyltransferase: mdcH (X994_1330), fabD (X994_3713).
3. From the substrate of step 1: Acetyl-CoA <=> Acetyl-[acyl-carrier protein]. Reaction R01624. No gene is listed for this step.
4. Acetyl-[acyl-carrier protein] + Malonyl-[acyl-carrier protein] <=> Acetoacetyl-[acp]. Reaction R04355 (fabF), as in step 1 of module M00083.
Alternative to steps 3-4: Acetyl-CoA + Malonyl-[acyl-carrier protein] <=> Acetoacetyl-[acp]. Acetyl-CoA + Malonyl-[acyl-carrier protein] <=> Acetoacetyl-[acp] + CoA + CO2 (R10707, EC 2.3.1.180). Catalysed by 3-oxoacyl-[acyl-carrier-protein] synthase III: X994_2807, X994_2809, fabH (X994_3712), pqsD (X994_4136), X994_6309.

## Pyrrolnitrin biosynthesis, tryptophan => pyrrolnitrin (module M00790, complete in this genome)
1. L-Tryptophan <=> 7-Chloro-L-tryptophan. L-Tryptophan + FADH2 + Cl- + Oxygen + H+ <=> 7-Chloro-L-tryptophan + FAD + 2 H2O (R09570, EC 1.14.19.9). Catalysed by tryptophan 7-halogenase: prnA (X994_5084).
2. 7-Chloro-L-tryptophan <=> Monodechloroaminopyrrolnitrin. 7-Chloro-L-tryptophan + Oxygen <=> Monodechloroaminopyrrolnitrin + CO2 + 2 H2O (R11105). Catalysed by monodechloroaminopyrrolnitrin synthase: prnA (X994_5083).
3. Monodechloroaminopyrrolnitrin <=> Aminopyrrolnitrin. Monodechloroaminopyrrolnitrin + FADH2 + Cl- + Oxygen + H+ <=> Aminopyrrolnitrin + FAD + 2 H2O (R11106, EC 1.14.19.-). Catalysed by tetracycline 7-halogenase / FADH2 O2-dependent halogenase: X994_5082, X994_6109.
4. Aminopyrrolnitrin <=> Pyrrolnitrin. Aminopyrrolnitrin + 2 NADPH + 2 Oxygen + 2 H+ <=> Pyrrolnitrin + 2 NADP+ + 2 H2O (R11107, EC 1.14.13.-). Catalysed by aminopyrrolnitrin oxygenase: X994_5081.

## dTDP-L-Rha biosynthesis, Glc-1P => dTDP-L-Rha (module M00793, complete in this genome)
1. D-Glucose 1-phosphate <=> dTDP-glucose. dTTP + D-Glucose 1-phosphate <=> Diphosphate + dTDP-glucose (R02328, EC 2.7.7.24). Catalysed by glucose-1-phosphate thymidylyltransferase: rfbA (X994_3474).
2. dTDP-glucose <=> dTDP-4-oxo-6-deoxy-D-glucose. dTDP-glucose <=> dTDP-4-oxo-6-deoxy-D-glucose + H2O (R06513, EC 4.2.1.46). Catalysed by dTDP-glucose 4,6-dehydratase: rfbB (X994_3473).
3. dTDP-4-oxo-6-deoxy-D-glucose <=> dTDP-4-dehydro-beta-L-rhamnose (R06514, EC 5.1.3.13). Catalysed by dTDP-4-dehydrorhamnose 3,5-epimerase: rfbC (X994_3475).
4. dTDP-4-dehydro-beta-L-rhamnose <=> dTDP-L-rhamnose. dTDP-L-rhamnose + NADP+ <=> dTDP-4-dehydro-beta-L-rhamnose + NADPH + H+ (R02777, EC 1.1.1.133). Catalysed by dTDP-4-dehydrorhamnose reductase: rfbD (X994_3476).

## Lipoic acid biosynthesis, plants and bacteria, octanoyl-ACP => dihydrolipoyl-E2/H (module M00881, complete in this genome)
1. Octanoyl-[acp] <=> [Lipoyl-carrier protein E2]-N6-octanoyl-L-lysine. Octanoyl-[acp] + Lipoyl-carrier protein E2 <=> [Lipoyl-carrier protein E2]-N6-octanoyl-L-lysine + Acyl-carrier protein (R12427, EC 2.3.1.181). Catalysed by lipoyl(octanoyl) transferase: lipB (X994_2284).
2. [Lipoyl-carrier protein E2]-N6-octanoyl-L-lysine <=> Enzyme N6-(dihydrolipoyl)lysine. [Lipoyl-carrier protein E2]-N6-octanoyl-L-lysine + [Fe-S] cluster scaffold protein carrying a [4Fe-4S]2+ cluster + 2 S-Adenosyl-L-methionine + 2 Reduced [2Fe-2S] ferredoxin + 8 H+ <=> Enzyme N6-(dihydrolipoyl)lysine + [Fe-S] cluster scaffold protein + 2 Hydrogen sulfide + 4 Fe2+ + 2 L-Methionine + 2 5'-Deoxyadenosine + 2 Oxidized [2Fe-2S] ferredoxin (R12423, EC 2.8.1.8). Catalysed by lipoyl synthase: lipA (X994_2283).
3. From the substrate of step 1: Octanoyl-[acp] <=> [Glycine cleavage system H]-N6-octanoyl-L-lysine. Octanoyl-[acp] + Glycine cleavage system H <=> [Glycine cleavage system H]-N6-octanoyl-L-lysine + Acyl-carrier protein (R12428, EC 2.3.1.181). Catalysed by lipoyl(octanoyl) transferase: lipB.
4. [Glycine cleavage system H]-N6-octanoyl-L-lysine <=> Dihydrolipoylprotein. [Glycine cleavage system H]-N6-octanoyl-L-lysine + [Fe-S] cluster scaffold protein carrying a [4Fe-4S]2+ cluster + 2 S-Adenosyl-L-methionine + 2 Reduced [2Fe-2S] ferredoxin + 8 H+ <=> Dihydrolipoylprotein + [Fe-S] cluster scaffold protein + 2 Hydrogen sulfide + 4 Fe2+ + 2 L-Methionine + 2 5'-Deoxyadenosine + 2 Oxidized [2Fe-2S] ferredoxin (R12424, EC 2.8.1.8). Catalysed by lipoyl synthase: lipA.

## Hydroxyproline degradation, trans-4-hydroxy-L-proline => 2-oxoglutarate (module M00948, complete in this genome)
1. Hydroxyproline <=> cis-4-Hydroxy-D-proline (R03296, EC 5.1.1.8). Catalysed by 4-hydroxyproline epimerase: X994_4284.
2. cis-4-Hydroxy-D-proline <=> 1-Pyrroline-4-hydroxy-2-carboxylate. cis-4-Hydroxy-D-proline + Acceptor <=> 1-Pyrroline-4-hydroxy-2-carboxylate + Reduced acceptor (R11428, EC 1.5.99.-). Catalysed by D-hydroxyproline dehydrogenase subunit beta: X994_4283; D-hydroxyproline dehydrogenase subunit alpha: X994_4281; D-hydroxyproline dehydrogenase subunit gamma: X994_281, X994_4282.
3. 1-Pyrroline-4-hydroxy-2-carboxylate <=> 2,5-Dioxopentanoate. 1-Pyrroline-4-hydroxy-2-carboxylate + H2O <=> 2,5-Dioxopentanoate + Ammonia (R02280, EC 3.5.4.22). Catalysed by 1-pyrroline-4-hydroxy-2-carboxylate deaminase: X994_4285.
4. 2,5-Dioxopentanoate <=> 2-Oxoglutarate. 2,5-Dioxopentanoate + NADP+ + H2O <=> 2-Oxoglutarate + NADPH + H+ (R00264, EC 1.2.1.26, 1.2.1.3). Catalysed by aldehyde dehydrogenase (NAD+): X994_1715, X994_6299, X994_6552, X994_684; 2,5-dioxopentanoate dehydrogenase: X994_4287, X994_4657, X994_6517.

## Guanine ribonucleotide degradation, GMP => Urate (module M00959, complete in this genome)
1. GMP <=> Guanosine. GMP + H2O <=> Guanosine + Orthophosphate (R01227, EC 3.1.3.5). Catalysed by 5'/3'-nucleotidase: surE.
2. Guanosine <=> Guanine. Guanosine + Orthophosphate <=> Guanine + alpha-D-Ribose 1-phosphate (R02147, EC 2.4.2.1). Catalysed by purine-nucleoside/S-methyl-5'-thioadenosine phosphorylase / adenosine deaminase: X994_666.
3. Guanine <=> Xanthine. Guanine + H2O <=> Xanthine + Ammonia (R01676, EC 3.5.4.3). Catalysed by guanine deaminase: guaD (X994_3608).
4. Xanthine <=> Urate. Reaction R02103 (xdhA, xdhB), as in step 7 of module M00958.

## Thiamine salvage pathway, HMP/HET => TMP (module M00899, complete in this genome)
1. 5-(2-Hydroxyethyl)-4-methylthiazole <=> 4-Methyl-5-(2-phosphooxyethyl)thiazole. ATP + 5-(2-Hydroxyethyl)-4-methylthiazole <=> ADP + 4-Methyl-5-(2-phosphooxyethyl)thiazole (R04448, EC 2.7.1.50). Catalysed by hydroxyethylthiazole kinase: X994_6021.
2. New starting compound: 4-Amino-5-hydroxymethyl-2-methylpyrimidine <=> 4-Amino-2-methyl-5-(phosphooxymethyl)pyrimidine. ATP + 4-Amino-5-hydroxymethyl-2-methylpyrimidine <=> ADP + 4-Amino-2-methyl-5-(phosphooxymethyl)pyrimidine (R03471, EC 2.7.1.49). Catalysed by hydroxymethylpyrimidine/phosphomethylpyrimidine kinase: X994_3463, thiD (X994_408), thiD (X994_6053).
3. 4-Amino-2-methyl-5-(phosphooxymethyl)pyrimidine <=> 4-Amino-5-hydroxymethyl-2-methylpyrimidine diphosphate. ATP + 4-Amino-2-methyl-5-(phosphooxymethyl)pyrimidine <=> ADP + 4-Amino-5-hydroxymethyl-2-methylpyrimidine diphosphate (R04509, EC 2.7.4.7). Catalysed by hydroxymethylpyrimidine/phosphomethylpyrimidine kinase: X994_3463, thiD.
4. 4-Amino-5-hydroxymethyl-2-methylpyrimidine diphosphate + 4-Methyl-5-(2-phosphooxyethyl)thiazole <=> Thiamin monophosphate. 4-Amino-5-hydroxymethyl-2-methylpyrimidine diphosphate + 4-Methyl-5-(2-phosphooxyethyl)thiazole <=> Diphosphate + Thiamin monophosphate (R03223, EC 2.5.1.3). Catalysed by thiamine-phosphate pyrophosphorylase: thiE (X994_2983), X994_5304.

## GDP-DDmanHep biosynthesis, sedoheptulose-7P => GDP-DDmanHep (module M01028, complete in this genome)
1. Sedoheptulose 7-phosphate <=> D-glycero-alpha-D-manno-Heptose 7-phosphate (R09769, EC 5.3.1.28). Catalysed by D-sedoheptulose 7-phosphate isomerase: X994_2860, gmhA.
2. D-glycero-alpha-D-manno-Heptose 7-phosphate <=> D-glycero-alpha-D-manno-Heptose 1,7-bisphosphate. D-glycero-alpha-D-manno-Heptose 7-phosphate + ATP <=> D-glycero-alpha-D-manno-Heptose 1,7-bisphosphate + ADP (R09770, EC 2.7.1.168). Catalysed by D-glycero-alpha-D-manno-heptose-7-phosphate kinase: X994_3360.
3. D-glycero-alpha-D-manno-Heptose 1,7-bisphosphate <=> D-glycero-alpha-D-manno-Heptose 1-phosphate. D-glycero-alpha-D-manno-Heptose 1,7-bisphosphate + H2O <=> D-glycero-alpha-D-manno-Heptose 1-phosphate + Orthophosphate (R09771, EC 3.1.3.83). Catalysed by D-glycero-D-manno-heptose 1,7-bisphosphate phosphatase: X994_2049, gmhB, X994_4795.
4. D-glycero-alpha-D-manno-Heptose 1-phosphate <=> GDP-D-glycero-alpha-D-manno-heptose. D-glycero-alpha-D-manno-Heptose 1-phosphate + GTP <=> GDP-D-glycero-alpha-D-manno-heptose + Diphosphate (R09772, EC 2.7.7.71). Catalysed by D-glycero-alpha-D-manno-heptose 1-phosphate guanylyltransferase: X994_3362.

## UDP-MurNAc biosynthesis, anhMurNAc => UDP-MurNAc (module M00996, complete in this genome)
1. 1,6-Anhydro-N-acetyl-beta-muramate <=> N-Acetylmuramic acid 6-phosphate. ATP + 1,6-Anhydro-N-acetyl-beta-muramate + H2O <=> ADP + N-Acetylmuramic acid 6-phosphate (R12755, EC 2.7.1.170). Catalysed by anhydro-N-acetylmuramic acid kinase: X994_3249.
2. N-Acetylmuramic acid 6-phosphate <=> N-Acetylmuramate. N-Acetylmuramic acid 6-phosphate + H2O <=> N-Acetylmuramate + Orthophosphate (R11785, EC 3.1.3.105). Catalysed by N-acetyl-D-muramate 6-phosphate phosphatase: gph (X994_3625).
3. N-Acetylmuramate <=> N-Acetylmuramic acid alpha-1-phosphate. N-Acetylmuramate + ATP <=> N-Acetylmuramic acid alpha-1-phosphate + ADP (R11024, EC 2.7.1.221). Catalysed by N-acetylmuramate 1-kinase: X994_2058.
4. N-Acetylmuramic acid alpha-1-phosphate <=> UDP-N-acetylmuramate. N-Acetylmuramic acid alpha-1-phosphate + UTP <=> UDP-N-acetylmuramate + Diphosphate (R11025, EC 2.7.7.99). Catalysed by N-acetyl-alpha-D-muramate 1-phosphate uridylyltransferase: X994_2059.

## Serine biosynthesis, glycerate-3P => serine (module M00020, complete in this genome)
1. 3-Phospho-D-glycerate <=> 3-Phosphonooxypyruvate. 3-Phospho-D-glycerate + NAD+ <=> 3-Phosphonooxypyruvate + NADH + H+ (R01513, EC 1.1.1.95). Catalysed by D-3-phosphoglycerate dehydrogenase / 2-oxoglutarate reductase: X994_1477, X994_2539.
2. 3-Phosphonooxypyruvate <=> O-Phospho-L-serine. O-Phospho-L-serine + 2-Oxoglutarate <=> 3-Phosphonooxypyruvate + L-Glutamate (R04173, EC 2.6.1.52). Catalysed by phosphoserine aminotransferase: serC (X994_3630), serC (X994_365).
3. O-Phospho-L-serine <=> L-Serine. O-Phospho-L-serine + H2O <=> L-Serine + Orthophosphate (R00582, EC 3.1.3.3). Catalysed by phosphoserine phosphatase: serB (X994_677).

## Phenylalanine biosynthesis, chorismate => phenylpyruvate => phenylalanine (module M00024, complete in this genome)
1. Chorismate <=> Prephenate (R01715, EC 5.4.99.5). Catalysed by chorismate mutase: X994_3592; chorismate mutase / prephenate dehydratase: pheA (X994_3631).
2. Prephenate <=> Phenylpyruvate. Prephenate <=> Phenylpyruvate + H2O + CO2 (R01373, EC 4.2.1.51, 4.2.1.91). Catalysed by cyclohexadienyl dehydratase: X994_2708; chorismate mutase / prephenate dehydratase: pheA.
3. Phenylpyruvate <=> L-Phenylalanine. L-Phenylalanine + 2-Oxoglutarate <=> Phenylpyruvate + L-Glutamate (R00694, EC 2.6.1.57, 2.6.1.9). Catalysed by histidinol-phosphate aminotransferase: hisC, X994_3852, X994_886; aromatic-amino-acid transaminase: X994_3758, X994_4253, X994_4854.

## Proline biosynthesis, glutamate => proline (module M00015, complete in this genome)
1. L-Glutamate <=> L-Glutamyl 5-phosphate. ATP + L-Glutamate <=> ADP + L-Glutamyl 5-phosphate (R00239, EC 2.7.2.11). Catalysed by glutamate 5-kinase: proB (X994_3149).
2. L-Glutamyl 5-phosphate <=> L-Glutamate 5-semialdehyde. L-Glutamate 5-semialdehyde + Orthophosphate + NADP+ <=> L-Glutamyl 5-phosphate + NADPH + H+ (R03313, EC 1.2.1.41). Catalysed by glutamate-5-semialdehyde dehydrogenase: proA (X994_3217).
3. L-Glutamate 5-semialdehyde <=> (S)-1-Pyrroline-5-carboxylate. L-Glutamate 5-semialdehyde <=> (S)-1-Pyrroline-5-carboxylate + H2O (R03314). Non-enzymatic.
4. (S)-1-Pyrroline-5-carboxylate <=> L-Proline. L-Proline + NADP+ <=> (S)-1-Pyrroline-5-carboxylate + NADPH + H+ (R01251, EC 1.5.1.2). Catalysed by pyrroline-5-carboxylate reductase: proC (X994_3309).

## Acylglycerol degradation (module M00098, complete in this genome)
1. Triacylglycerol <=> 1,2-Diacyl-sn-glycerol. Triacylglycerol + H2O <=> 1,2-Diacyl-sn-glycerol + Fatty acid (R02250, EC 3.1.1.3). Catalysed by triacylglycerol lipase: lip (X994_4725), lipA (X994_5362).
2. 1,2-Diacyl-sn-glycerol <=> 1-Acylglycerol. 1,2-Diacyl-sn-glycerol + H2O <=> 1-Acylglycerol + Fatty acid (R02687, EC 3.1.1.3). Catalysed by triacylglycerol lipase: lip, lipA.
3. 1-Acylglycerol <=> Glycerol. 1-Acylglycerol + H2O <=> Glycerol + Fatty acid (R01351, EC 3.1.1.23). Catalysed by acylglycerol lipase: X994_3645.

## UDP-Glc biosynthesis, Glc => UDP-Glc (module M00549, complete in this genome)
1. alpha-D-Glucose <=> alpha-D-Glucose 6-phosphate. Reaction R01786 (glk), as in step 1 of module M00001.
2. alpha-D-Glucose 6-phosphate <=> D-Glucose 1-phosphate. D-Glucose 1-phosphate <=> alpha-D-Glucose 6-phosphate (R00959, EC 5.4.2.2). Catalysed by phosphomannomutase / phosphoglucomutase: X994_3493.
3. D-Glucose 1-phosphate <=> UDP-glucose. UTP + D-Glucose 1-phosphate <=> Diphosphate + UDP-glucose (R00289, EC 2.7.7.9). Catalysed by UTP--glucose-1-phosphate uridylyltransferase: galU (X994_1160), galU (X994_3389), galU (X994_5427).

## Betaine biosynthesis, choline => betaine (module M00555, complete in this genome)
1. Choline <=> Betaine aldehyde. Choline + Acceptor <=> Betaine aldehyde + Reduced acceptor (R01025, EC 1.1.99.1). Catalysed by choline dehydrogenase: betA (X994_5768).
2. Betaine aldehyde <=> Betaine. Betaine aldehyde + NAD+ + H2O <=> Betaine + NADH + 2 H+ (R02565, EC 1.2.1.8). Catalysed by betaine-aldehyde dehydrogenase: betB (X994_5769). Alternatively: Betaine aldehyde + NADP+ + H2O <=> Betaine + NADPH + 2 H+ (R02566, EC 1.2.1.8). Catalysed by betaine-aldehyde dehydrogenase: betB.

## Assimilatory nitrate reduction, nitrate => ammonia (module M00531, complete in this genome)
1. Nitrate <=> Nitrite. Nitrite + Acceptor + H2O <=> Nitrate + Reduced acceptor (R00798, EC 1.7.99.-). Catalysed by nitrate reductase / nitrite oxidoreductase, alpha subunit: X994_127, X994_5997; nitrate reductase / nitrite oxidoreductase, beta subunit: narH (X994_126), narH (X994_5998); assimilatory nitrate reductase catalytic subunit: X994_2184; nitrate reductase gamma subunit: narI (X994_124), narI (X994_6000).
2. Nitrite <=> Ammonia. Ammonia + 3 NAD+ + 2 H2O <=> Nitrite + 3 NADH + 3 H+ (R00787, EC 1.7.1.15, 1.7.1.4). Catalysed by nitrite reductase (NADH) large subunit: nirB (X994_5892); nitrite reductase (NADH) small subunit: nirD (X994_5893); nitrite reductase [NAD(P)H] small subunit: nirD (X994_2183); nitrite reductase [NAD(P)H] large subunit: nirB (X994_2182). Alternatively: Ammonia + 3 NADP+ + 2 H2O <=> Nitrite + 3 NADPH + 3 H+ (R00789, EC 1.7.1.4). Catalysed by nitrite reductase [NAD(P)H] small subunit: nirD; nitrite reductase [NAD(P)H] large subunit: nirB.

## Phosphatidylcholine (PC) biosynthesis, PE => PC (module M00091, complete in this genome)
1. Phosphatidylethanolamine <=> Phosphatidyl-N-methylethanolamine. S-Adenosyl-L-methionine + Phosphatidylethanolamine <=> S-Adenosyl-L-homocysteine + Phosphatidyl-N-methylethanolamine (R02056, EC 2.1.1.17). Catalysed by phosphatidylethanolamine/phosphatidyl-N-methylethanolamine N-methyltransferase: X994_3624.
2. Phosphatidyl-N-methylethanolamine <=> Phosphatidyl-N-dimethylethanolamine. S-Adenosyl-L-methionine + Phosphatidyl-N-methylethanolamine <=> S-Adenosyl-L-homocysteine + Phosphatidyl-N-dimethylethanolamine (R03424, EC 2.1.1.71). Catalysed by phosphatidylethanolamine/phosphatidyl-N-methylethanolamine N-methyltransferase: X994_3624.
3. Phosphatidyl-N-dimethylethanolamine <=> Phosphatidylcholine. S-Adenosyl-L-methionine + Phosphatidyl-N-dimethylethanolamine <=> S-Adenosyl-L-homocysteine + Phosphatidylcholine (R01320, EC 2.1.1.71). Catalysed by phosphatidylethanolamine/phosphatidyl-N-methylethanolamine N-methyltransferase: X994_3624.

## Phosphatidylethanolamine (PE) biosynthesis, PA => PS => PE (module M00093, complete in this genome)
1. Phosphatidate <=> CDP-diacylglycerol. CTP + Phosphatidate <=> Diphosphate + CDP-diacylglycerol (R01799, EC 2.7.7.41). Catalysed by phosphatidate cytidylyltransferase: X994_434.
2. CDP-diacylglycerol <=> Phosphatidylserine. CDP-diacylglycerol + L-Serine <=> CMP + Phosphatidylserine (R01800, EC 2.7.8.8). Catalysed by CDP-diacylglycerol---serine O-phosphatidyltransferase: pssA (X994_1535).
3. Phosphatidylserine <=> Phosphatidylethanolamine. Phosphatidylserine <=> Phosphatidylethanolamine + CO2 (R02055, EC 4.1.1.65). Catalysed by phosphatidylserine decarboxylase: X994_1536, X994_4790.

## Arginine biosynthesis, ornithine => arginine (module M00844, complete in this genome)
1. Carbamoyl phosphate + L-Ornithine <=> L-Citrulline. Carbamoyl phosphate + L-Ornithine <=> Orthophosphate + L-Citrulline (R01398, EC 2.1.3.3). Catalysed by ornithine carbamoyltransferase: argF (X994_1867), argF (X994_907).
2. L-Citrulline + L-Aspartate <=> N-(L-Arginino)succinate. ATP + L-Citrulline + L-Aspartate <=> AMP + Diphosphate + N-(L-Arginino)succinate (R01954, EC 6.3.4.5). Catalysed by argininosuccinate synthase: argG (X994_2398), argG (X994_883).
3. N-(L-Arginino)succinate <=> L-Arginine + Fumarate. N-(L-Arginino)succinate <=> Fumarate + L-Arginine (R01086, EC 4.3.2.1). Catalysed by argininosuccinate lyase: argH (X994_1728), X994_370, X994_877, argH (X994_882).

## GDP-D-Rha biosynthesis, GDP-Man => GDP-D-Rha (module M01018, complete in this genome)
1. GDP-mannose <=> GDP-4-dehydro-6-deoxy-D-mannose. Reaction R00888 (gmd), as in step 4 of module M01006.
2. GDP-4-dehydro-6-deoxy-D-mannose <=> GDP-6-deoxy-D-mannose. GDP-6-deoxy-D-mannose + NAD+ <=> GDP-4-dehydro-6-deoxy-D-mannose + NADH + H+ (R03397, EC 1.1.1.281). Catalysed by GDP-4-dehydro-6-deoxy-D-mannose reductase: X994_3359. Alternatively: GDP-6-deoxy-D-mannose + NADP+ <=> GDP-4-dehydro-6-deoxy-D-mannose + NADPH + H+ (R03399, EC 1.1.1.281). Catalysed by GDP-4-dehydro-6-deoxy-D-mannose reductase: X994_3359.

## GDP-6-deoxy-Tal biosynthesis, GDP-Man => GDP-6-deoxy-Tal (module M01019, complete in this genome)
1. GDP-mannose <=> GDP-4-dehydro-6-deoxy-D-mannose. Reaction R00888 (gmd), as in step 4 of module M01006.
2. GDP-4-dehydro-6-deoxy-D-mannose <=> GDP-6-deoxy-D-talose. GDP-6-deoxy-D-talose + NAD+ <=> GDP-4-dehydro-6-deoxy-D-mannose + NADH + H+ (R03396, EC 1.1.1.135). Catalysed by GDP-6-deoxy-D-talose 4-dehydrogenase: X994_5418. Alternatively: GDP-6-deoxy-D-talose + NADP+ <=> GDP-4-dehydro-6-deoxy-D-mannose + NADPH + H+ (R03398, EC 1.1.1.135). Catalysed by GDP-6-deoxy-D-talose 4-dehydrogenase: X994_5418.

## Glutathione biosynthesis, glutamate => glutathione (module M00118, complete in this genome)
1. L-Glutamate <=> gamma-L-Glutamyl-L-cysteine. ATP + L-Glutamate + L-Cysteine <=> ADP + Orthophosphate + gamma-L-Glutamyl-L-cysteine (R00894, EC 6.3.2.2). Catalysed by glutamate---cysteine ligase: gshA (X994_2261), gshA (X994_2559); glutamate---cysteine ligase / carboxylate-amine ligase: X994_2666.
2. gamma-L-Glutamyl-L-cysteine <=> Glutathione. ATP + gamma-L-Glutamyl-L-cysteine + Glycine <=> ADP + Orthophosphate + Glutathione (R00497, EC 6.3.2.3). Catalysed by glutathione synthase: gshB (X994_2260).

## Anthranilate degradation, anthranilate => catechol (module M00637, complete in this genome)
1. Anthranilate <=> Catechol. Anthranilate + Oxygen + NADH + H+ <=> Catechol + Ammonia + CO2 + NAD+ (R00823, EC 1.14.12.1). Catalysed by anthranilate 1,2-dioxygenase large subunit: X994_5208; anthranilate 1,2-dioxygenase small subunit: X994_5209; anthranilate 1,2-dioxygenase ferredoxin component: X994_5210; anthranilate 1,2-dioxygenase ferredoxin reductase component: X994_5211. Alternatively: Anthranilate + Oxygen + NADPH + H+ <=> Catechol + Ammonia + CO2 + NADP+ (R00825, EC 1.14.12.1). Catalysed by anthranilate 1,2-dioxygenase large subunit: X994_5208; anthranilate 1,2-dioxygenase small subunit: X994_5209; anthranilate 1,2-dioxygenase ferredoxin component: X994_5210; anthranilate 1,2-dioxygenase ferredoxin reductase component: X994_5211.

## Phosphate acetyltransferase-acetate kinase pathway, acetyl-CoA => acetate (module M00579, complete in this genome)
1. Acetyl-CoA <=> Acetyl phosphate. Acetyl-CoA + Orthophosphate <=> CoA + Acetyl phosphate (R00230, EC 2.3.1.8). Catalysed by phosphate acetyltransferase: X994_5139.
2. Acetyl phosphate <=> Acetate. ATP + Acetate <=> ADP + Acetyl phosphate (R00315, EC 2.7.2.1). Catalysed by acetate kinase: ackA (X994_5138).

## Proline degradation, proline => glutamate (module M00970, complete in this genome)
1. L-Proline <=> (S)-1-Pyrroline-5-carboxylate. L-Proline + Quinone <=> (S)-1-Pyrroline-5-carboxylate + Hydroquinone (R01253, EC 1.5.5.2). Catalysed by RHH-type transcriptional regulator, proline utilization regulon repressor / proline dehydrogenase / delta 1-pyrroline-5-carboxylate dehydrogenase: X994_2712.
2. (S)-1-Pyrroline-5-carboxylate <=> L-Glutamate 5-semialdehyde. L-Glutamate 5-semialdehyde <=> (S)-1-Pyrroline-5-carboxylate + H2O (R03314). Non-enzymatic.
3. L-Glutamate 5-semialdehyde <=> L-Glutamate. L-Glutamate 5-semialdehyde + NADP+ + H2O <=> L-Glutamate + NADPH + H+ (R13148, EC 1.2.1.88). Catalysed by RHH-type transcriptional regulator, proline utilization regulon repressor / proline dehydrogenase / delta 1-pyrroline-5-carboxylate dehydrogenase: X994_2712.

## Cobalamin biosynthesis, anaerobic, uroporphyrinogen III => sirohydrochlorin => cobyrinate a,c-diamide (module M00924, partly present)
1. Uroporphyrinogen III <=> Precorrin 2. 2 S-Adenosyl-L-methionine + Uroporphyrinogen III <=> 2 S-Adenosyl-L-homocysteine + Precorrin 2 (R03194, EC 2.1.1.107). Catalysed by uroporphyrin-III C-methyltransferase: cobA (X994_1773), cobA (X994_5889); uroporphyrinogen III methyltransferase / synthase: X994_1719.
2. Precorrin 2 <=> Sirohydrochlorin. Reaction R03947. No gene is listed for this step.
3. Sirohydrochlorin <=> Cobalt-sirohydrochlorin. Sirohydrochlorin + Cobalt ion <=> Cobalt-sirohydrochlorin + 2 H+ (R05807, EC 4.99.1.3). Catalysed by sirohydrochlorin cobaltochelatase: X994_1772.
4. Cobalt-sirohydrochlorin <=> Cobalt-factor III. Cobalt-sirohydrochlorin + S-Adenosyl-L-methionine <=> Cobalt-factor III + S-Adenosyl-L-homocysteine (R05808, EC 2.1.1.151). Catalysed by precorrin-2/cobalt-factor-2 C20-methyltransferase: cobI (X994_925).
5. Cobalt-factor III <=> Cobalt-precorrin 4. S-Adenosyl-L-methionine + Cobalt-factor III + Reduced acceptor <=> S-Adenosyl-L-homocysteine + Cobalt-precorrin 4 + Acceptor (R11580, EC 2.1.1.272). Catalysed by cobalt-precorrin 5A hydrolase / cobalt-factor III methyltransferase / precorrin-3B C17-methyltransferase: cobJ (X994_926).
6. Cobalt-precorrin 4 <=> Cobalt-precorrin 5A. Cobalt-precorrin 4 + S-Adenosyl-L-methionine <=> Cobalt-precorrin 5A + S-Adenosyl-L-homocysteine (R05810, EC 2.1.1.271). Catalysed by precorrin-4/cobalt-precorrin-4 C11-methyltransferase: cobM (X994_919).
7. Cobalt-precorrin 5A <=> Cobalt-precorrin 5B. Cobalt-precorrin 5A + H2O <=> Cobalt-precorrin 5B + Acetaldehyde (R07772, EC 3.7.1.12). Catalysed by cobalt-precorrin 5A hydrolase: X994_941; cobalt-precorrin 5A hydrolase / cobalt-factor III methyltransferase / precorrin-3B C17-methyltransferase: cobJ.
